AGORA2 Streptococcus mutans TCI 123: Tryptophan metabolism
Organism: Streptococcus mutans TCI 123
15 reactions and 14 genes.

1. 5-Hydroxy-L-Tryptophan Decarboxy-Lyase, EC 4.1.1.28
   5-hydroxy-L-tryptophan + H+ => CO2 + Serotonin  (cytosol)
   Genes: K73_RS0103210 or WP_002274006.1

2. 5-Hydroxykynurenamine Decarboxy-Lyase, EC 4.1.1.28
   5-hydroxykynurenine + H+ => 5-Hydroxykynurenamine + CO2  (cytosol)
   Genes: K73_RS0103210 or WP_002274006.1

3. Acetyl Coenzyme A C-Acetyltransferase, EC 2.3.1.9
   2 Acetyl-CoA <=> Acetoacetyl-CoA + CoA  (cytosol)

4. anthranilate synthase, EC 4.1.3.27
   chorismate + L-glutamine => anthranilate + L-glutamate + H+ + Pyruvate  (cytosol)
   Genes: K73_RS0102400 and K73_RS0102405

5. anthranilate phosphoribosyltransferase, EC 2.4.2.18
   anthranilate + 5-Phospho-alpha-D-ribose 1-diphosphate => Diphosphate + N-(5-Phospho-D-ribosyl)anthranilate  (cytosol)
   Genes: trpD [WP_002262053.1] or K73_RS0102410

6. phosphoribosylanthranilate isomerase, EC 5.3.1.24
   N-(5-Phospho-D-ribosyl)anthranilate <=> 1-(2-Carboxyphenylamino)-1-deoxy-D-ribulose 5-phosphate  (cytosol)
   Genes: K73_RS0102420

7. indole-3-glycerol-phosphate synthase, EC 4.1.1.48
   1-(2-Carboxyphenylamino)-1-deoxy-D-ribulose 5-phosphate + H+ => C-(3-Indolyl)-glycerol 3-phosphate + CO2 + H2O  (cytosol)
   Genes: K73_RS0102415

8. tryptophan synthase (indoleglycerol phosphate), EC 4.2.1.20
   C-(3-Indolyl)-glycerol 3-phosphate + L-serine => Glyceraldehyde 3-phosphate + H2O + L-tryptophan  (cytosol)
   Genes: K73_RS0102430 and K73_RS0102425

9. (1S,2R)-1-C-(indol-3-yl)glycerol 3-phosphate, EC 4.2.1.20
   C-(3-Indolyl)-glycerol 3-phosphate <=> Glyceraldehyde 3-phosphate + Indole  (cytosol)
   Genes: K73_RS0102425 and K73_RS0102430

10. tryptophan synthase (indole), EC 4.2.1.122, 4.2.1.20
   Indole + L-serine => H2O + L-tryptophan  (cytosol)
   Genes: K73_RS0102425 and K73_RS0102430

11. L-Tryptophan Decarboxy-Lyase, EC 4.1.1.28
   H+ + L-tryptophan => CO2 + Tryptamine  (cytosol)
   Genes: K73_RS0103210 or WP_002274006.1

12. anthranilate synthase 2, EC 4.1.3.27
   chorismate + Ammonium => anthranilate + H2O + H+ + Pyruvate  (cytosol)
   Genes: K73_RS0102400 and K73_RS0102405

13. 5-(2-Formylethyl)-4,6-dihydroxypicolinate: NADP+ Oxidoreductase
   5-(beta-Formylethyl)-4,6-dihydroxypicolinate + H2O + NADP+ <=> 5-(beta-Carboxyethyl)-4,6-dihydroxypicolinate + 2 H+ + NADPH  (cytosol)
   Genes: K73_RS0104435 or I6L88_RS04405 [WP_002263802.1]

14. 5-(2-Formylethyl)-4,6-dihydroxypicolinate: NAD+ Oxidoreductase
   5-(beta-Formylethyl)-4,6-dihydroxypicolinate + H2O + NAD+ <=> 5-(beta-Carboxyethyl)-4,6-dihydroxypicolinate + 2 H+ + NADH  (cytosol)
   Genes: I6L88_RS04405 [WP_002263802.1] or K73_RS0104435

15. 3-Hydroxy-L-glutamate 1-carboxy-lyase
   3-Hydroxy-L-glutamate + H+ <=> 4-Amino-3-hydroxybutanoate + CO2  (cytosol)
   Genes: WP_019321131.1 or K73_RS0100565